NT5007 (franciscozorrilla/melanie_screen_GEMs): Anaplerotic Reactions
Organism: an organism or community that the file does not name
3 reactions and 4 genes.
The model file names no subsystems; reactions are grouped by the subsystem or pathway that their identifiers have in BiGG, VMH, KEGG or MetaCyc, so a group may be only a fragment of its pathway.

- H2O + Diphosphate -> H+ + 2 Phosphate in the cytosol. Inorganic diphosphatase (EC 3.6.1.1), encoded by NZ_WBOA01000001_1_549 or NZ_WBOA01000002_1_393.
- CO2 + H2O + Phosphoenolpyruvate -> H+ + Oxaloacetate + Phosphate in the cytosol. Phosphoenolpyruvate carboxylase (EC 4.1.1.31), encoded by NZ_WBOA01000001_1_468.
- ATP + Oxaloacetate -> ADP + CO2 + Phosphoenolpyruvate in the cytosol. Phosphoenolpyruvate carboxykinase (EC 4.1.1.49), encoded by NZ_WBOA01000002_1_252.

Genes: NZ_WBOA01000001_1_549, NZ_WBOA01000002_1_393, NZ_WBOA01000001_1_468, NZ_WBOA01000002_1_252